FOLATE-SYN-GS1 in Brevundimonas naejangsanensis
Subsystem of Brevundimonas-naejangsanensis (paromita98/RECONSTRUCTION-OF-GENOME-SCALE-METABOLIC-MODEL), a genome-scale metabolic model of Brevundimonas naejangsanensis. It holds 21 reactions and 7 genes.

- H2O + GTP -> 2 H+ + Formate + 7,8-Dihydroneopterin 3'-triphosphate in the cytosol. GTP 7,8-8,9-dihydrolase (EC 3.5.4.16), encoded by NZ_CP032707_1_1736851_1736279 or NZ_CP032707_1_1873615_1873070. KEGG R00424; MetaNetX MNXR100453.
- H2O + Formamidopyrimidine nucleoside triphosphate <-> H+ + Formate + 2,5-Diaminopyrimidine nucleoside triphosphate in the cytosol. formamidopyrimidine nucleoside triphosphate amidohydrolase (EC 3.5.4.16), encoded by NZ_CP032707_1_1736851_1736279 or NZ_CP032707_1_1873615_1873070. MetaNetX MNXR105382.
- 2,5-Diaminopyrimidine nucleoside triphosphate <-> 2,5-Diamino-6-(5'-triphosphoryl-3',4'-trihydroxy-2'-oxopentyl)- amino-4-oxopyrimidine in the cytosol. 2,5-Diaminopyrimidine nucleoside triphosphate mutase (EC 3.5.4.16), encoded by NZ_CP032707_1_1736851_1736279 or NZ_CP032707_1_1873615_1873070. KEGG R05048; MetaNetX MNXR105383.
- 2,5-Diamino-6-(5'-triphosphoryl-3',4'-trihydroxy-2'-oxopentyl)- amino-4-oxopyrimidine -> H2O + 7,8-Dihydroneopterin 3'-triphosphate in the cytosol. 2-Amino-4-hydroxy-6-(erythro-1,2,3-trihydroxypropyl) dihydropteridine triphosphate hydrolase (EC 3.5.4.16), encoded by NZ_CP032707_1_1736851_1736279 or NZ_CP032707_1_1873615_1873070. KEGG R04639; MetaNetX MNXR105370.
- 3 H2O + 7,8-Dihydroneopterin 3'-triphosphate -> 3 Phosphate + 2 H+ + Dihydroneopterin in the cytosol. 2-Amino-4-hydroxy-6-(erythro-1,2,3-trihydroxypropyl) dihydropteridine triphosphate phosphohydrolase (alkaline optimum) (EC 3.1.3.2, 3.1.3.1), encoded by NZ_CP032707_1_2016588_2015803 or NZ_CP032707_1_2523031_2523759 or NZ_CP032707_1_389720_388320 or NZ_CP032707_1_681963_682646. MetaNetX MNXR95665.
- Dihydroneopterin -> Glycolaldehyde + 6-hydroxymethyl dihydropterin in the cytosol. 2-amino-4-hydroxy-6-(D-erythro-1,2,3-trihydroxypropyl)-7,8-dihydropteridine glycolaldehyde-lyase (EC 4.1.2.25), no gene assigned. MetaNetX MNXR97415.
- ABEE + 6-hydroxymethyl dihydropterin -> H2O + Dihydropteroate in the cytosol. 2-amino-4-hydroxy-6-hydroxymethyl-7,8-dihydropteridine:4-aminobenzoate 2-amino-4-hydroxydihydropteridine-6-methenyltransferase (EC 2.5.1.15), no gene assigned. MetaNetX MNXR107926.
- ATP + L-Glutamate + Dihydropteroate -> Phosphate + H+ + ADP + Dihydrofolate in the cytosol. 7,8-dihydropteroate:L-glutamate ligase (ADP-forming) (EC 6.3.2.12), encoded by NZ_CP032707_1_901421_900201. MetaNetX MNXR97403.
- NAD + Tetrahydrofolate <-> H+ + NADH + Dihydrofolate in the cytosol. 5,6,7,8-Tetrahydrofolate:NAD+ oxidoreductase (EC 1.5.1.3, 1.5.1.4), no gene assigned. KEGG R00936; MetaNetX MNXR97402.
- NADP + Tetrahydrofolate <-> H+ + NADPH + Dihydrofolate in the cytosol. 5,6,7,8-Tetrahydrofolate:NADP+ oxidoreductase (EC 1.5.1.3, 1.5.1.4), no gene assigned. KEGG R00939; MetaNetX MNXR97401.
- NAD + Dihydrofolate <-> H+ + NADH + Folate in the cytosol. Dihydrofolate:NAD+ oxidoreductase (EC 1.5.1.3, 1.5.1.4), no gene assigned. KEGG R02235; MetaNetX MNXR97399.
- H+ + NADPH + Folate -> NADP + Dihydrofolate in the cytosol. Dihydrofolate:NADP+ oxidoreductase (EC 1.5.1.3, 1.5.1.4), no gene assigned. KEGG R02236; MetaNetX MNXR97400.
- 2 H+ + 2 NADPH + Folate -> 2 NADP + Tetrahydrofolate in the cytosol. 5,6,7,8-tetrahydrofolate:NADP+ oxidoreductase (EC 1.5.1.3, 1.5.1.4), no gene assigned. KEGG R00940; MetaNetX MNXR104810.
- 2 H+ + 2 NADH + Folate -> 2 NAD + Tetrahydrofolate in the cytosol. 5,6,7,8-Tetrahydrofolate:NAD+ oxidoreductase (EC 1.5.1.3, 1.5.1.4), no gene assigned. KEGG R00937; MetaNetX MNXR104809.
- H2O + GTP -> H+ + Formamidopyrimidine nucleoside triphosphate in the cytosol. GTP 8,9-hydrolase (EC 3.5.4.16), encoded by NZ_CP032707_1_1736851_1736279 or NZ_CP032707_1_1873615_1873070. MetaNetX MNXR105308.
- H2O + Glycerone-phosphate -> Phosphate + Glycerone in the cytosol. Glycerone phosphate phosphohydrolase (alkaline optimum) (EC 3.1.3.2), encoded by NZ_CP032707_1_2016588_2015803 or NZ_CP032707_1_2523031_2523759 or NZ_CP032707_1_389720_388320 or NZ_CP032707_1_681963_682646. KEGG R01010; MetaNetX MNXR95764.
- ATP + L-Glutamate + 10-Formyltetrahydrofolate -> Phosphate + H+ + ADP + 10-Formyl-THF-L-glutamate in the cytosol. 10-Formyltetrahydrofolate:L-glutamate ligase (ADP-forming) (EC 6.3.2.12), encoded by NZ_CP032707_1_901421_900201. MetaNetX MNXR107108.
- H2O + Thiamine phosphate -> Phosphate + Thiamin in the cytosol. thiamin monophosphate phosphohydrolase (EC 3.1.3.2), encoded by NZ_CP032707_1_2016588_2015803 or NZ_CP032707_1_2523031_2523759 or NZ_CP032707_1_389720_388320 or NZ_CP032707_1_681963_682646. KEGG R02135; MetaNetX MNXR104823.
- H2O + 4-Nitrophenyl phosphate -> Phosphate + PNP in the cytosol. 4-Nitrophenyl phosphate phosphohydrolase (EC 3.1.3.2), encoded by NZ_CP032707_1_2016588_2015803 or NZ_CP032707_1_2523031_2523759 or NZ_CP032707_1_389720_388320 or NZ_CP032707_1_681963_682646. KEGG R03024; MetaNetX MNXR107896.
- ABEE + 2-Amino-4-hydroxy-6-hydroxymethyl-7-8-dihydropteridinediphosphate -> PPi + H+ + Dihydropteroate in the cytosol. 2-amino-4-hydroxy-6-hydroxymethyl-7,8-dihydropteridine-diphosphate:4-aminobenzoate 2-amino-4-hydroxydihydropteridine-6-methenyltransferase (EC 2.5.1.15), no gene assigned. MetaNetX MNXR97439.
- H2O + ethylphosphate -> Phosphate + Ethanol in the cytosol. alkaline phosphatase (EC 3.1.3.2, 3.1.3.1), encoded by NZ_CP032707_1_2016588_2015803 or NZ_CP032707_1_2523031_2523759 or NZ_CP032707_1_389720_388320 or NZ_CP032707_1_681963_682646.

Genes: NZ_CP032707_1_1736851_1736279, NZ_CP032707_1_1873615_1873070, NZ_CP032707_1_2016588_2015803, NZ_CP032707_1_2523031_2523759, NZ_CP032707_1_389720_388320, NZ_CP032707_1_681963_682646, NZ_CP032707_1_901421_900201